Cardiolipin Biosynthesis CL(i-14:0/17:0/22:0/22:0) (SMP0317522, PW323189)

Organism: Mus musculus
Category: Metabolite Pathway / Metabolic
Propagated by homology from PW239215

Description:
Cardiolipin (CL) is an important component of the inner mitochondrial membrane where it constitutes about 20% of the total lipid composition. It is essential for the optimal function of numerous enzymes that are involved in mitochondrial energy metabolism (Wikipedia). Cardiolipin biosynthesis occurs mainly in the mitochondria, but there also exists an alternative synthesis route for CDP-diacylglycerol that takes place in the endoplasmic reticulum. This second route may supplement this pathway. All membrane-localized enzymes are coloured dark green in the image. First, dihydroxyacetone phosphate (or glycerone phosphate) from glycolysis is used by the cytosolic enzyme glycerol-3-phosphate dehydrogenase [NAD(+)] to synthesize sn-glycerol 3-phosphate. Second, the mitochondrial outer membrane enzyme glycerol-3-phosphate acyltransferase esterifies an acyl-group to the sn-1 position of sn-glycerol 3-phosphate to form 1-acyl-sn-glycerol 3-phosphate (lysophosphatidic acid or LPA). Third, the enzyme 1-acyl-sn-glycerol-3-phosphate acyltransferase converts LPA into phosphatidic acid (PA or 1,2-diacyl-sn-glycerol 3-phosphate) by esterifying an acyl-group to the sn-2 position of the glycerol backbone. PA is then transferred to the inner mitochondrial membrane to continue cardiolipin synthesis. Fourth, magnesium-dependent phosphatidate cytidylyltransferase catalyzes the conversion of PA into CDP-diacylglycerol. Fifth, CDP-diacylglycerol--glycerol-3-phosphate 3-phosphatidyltransferase synthesizes phosphatidylglycerophosphate (PGP). Sixth, phosphatidylglycerophosphatase and protein-tyrosine phosphatase dephosphorylates PGP to form phosphatidylglycerol (PG). Last, cardiolipin synthase catalyzes the synthesis of cardiolipin by transferring a phosphatidyl group from a second CDP-diacylglycerol to PG. It requires a divalent metal cation cofactor.

Reactions among these elements:
1. Dihydroxyacetone phosphate + NADH => Glycerol 3-phosphate + NAD; catalysed by Glycerol-3-phosphate dehydrogenase [NAD(+)], cytoplasmic (Gpd1)
2. Isotetradecanoyl-CoA + Glycerol 3-phosphate => Coenzyme A + LysoPA(i-14:0/0:0); catalysed by Glycerol-3-phosphate acyltransferase

Proteins:
Glycerol-3-phosphate dehydrogenase [NAD(+)], cytoplasmic (Gpd1, P13707); Glycerol-3-phosphate dehydrogenase [NAD(+)], cytoplasmic (Gpd1, Q5DTS5); 1-Acyl-sn-glycerol-3-phosphate acyltransferase epsilon (Agpat5, Q9D1E8); 1-acyl-sn-glycerol-3-phosphate acyltransferase epsilon (Agpat5, Q8CGN6); Phosphatidate cytidylyltransferase 2 (Cds2, Q99L43); Phosphatidate cytidylyltransferase 2 (Cds2, Q6NSU1); CDP-diacylglycerol--glycerol-3-phosphate 3-phosphatidyltransferase, mitochondrial (Pgs1, Q8BHF7); CDP-diacylglycerol--glycerol-3-phosphate 3-phosphatidyltransferase, mitochondrial (Pgs1, Q8R4R7); Phosphatidylglycerophosphatase and protein-tyrosine phosphatase 1 (Ptpmt1, Q66GT5); Phosphatidylglycerophosphatase and protein-tyrosine phosphatase 1 (Ptpmt1, Q9D622); Glycerol-3-phosphate acyltransferase; Cardiolipin synthase

Genes in the diagram:
Gpam, Crls1

Metabolites:
CDP-DG(22:0/22:0); Coenzyme A; Cytidine monophosphate; Cytidine triphosphate; Dihydroxyacetone phosphate; Glycerol 3-phosphate; Heptadecanoyl-CoA; Hydrogen Ion; Isotetradecanoyl-CoA; LysoPA(i-14:0/0:0); NAD; NADH; PG(16:0/16:0); Phosphate; Pyrophosphate; Water

References:
PMID 3027100, PMID 3755721, PMID 3015943, PMID 1721057, PMID 16682971, PMID 16141072